Reactions with no subsystem in Saccharomyces cerevisiae S288C (part 15 of 128)
Subsystem of modelSCE_Glucoseoxidase (edkerk/pcSecYeastSpecies), a genome-scale metabolic model of Saccharomyces cerevisiae S288C. It holds 21269 reactions and 874 genes.

- H+ + phosphatidyl-L-serine (1-18:1, 2-18:1) → CO2 + phosphatidylethanolamine (1-18:1, 2-18:1) in the mitochondrial membrane. PS decarboxylase (1-18:1, 2-18:1), mitochondrial membrane, encoded by PSD1.
- phosphatidyl-L-serine (1-16:0, 2-16:1) + H+ → CO2 + phosphatidylethanolamine (1-16:0, 2-16:1) in the Golgi membrane. PS decarboxylase (1-16:0, 2-16:1), Golgi membrane, encoded by PSD2.
- H+ + phosphatidyl-L-serine (1-16:1, 2-16:1) → CO2 + phosphatidylethanolamine (1-16:1, 2-16:1) in the Golgi membrane. PS decarboxylase (1-16:1, 2-16:1), Golgi membrane, encoded by PSD2.
- H+ + phosphatidyl-L-serine (1-18:0, 2-16:1) → CO2 + phosphatidylethanolamine (1-18:0, 2-16:1) in the Golgi membrane. PS decarboxylase (1-18:0, 2-16:1), Golgi membrane, encoded by PSD2.
- H+ + phosphatidyl-L-serine (1-18:1, 2-16:1) → CO2 + phosphatidylethanolamine (1-18:1, 2-16:1) in the Golgi membrane. PS decarboxylase (1-18:1, 2-16:1), Golgi membrane, encoded by PSD2.
- H+ + phosphatidyl-L-serine (1-16:0, 2-18:1) → CO2 + phosphatidylethanolamine (1-16:0, 2-18:1) in the Golgi membrane. PS decarboxylase (1-16:0, 2-18:1), Golgi membrane, encoded by PSD2.
- H+ + phosphatidyl-L-serine (1-16:1, 2-18:1) → CO2 + phosphatidylethanolamine (1-16:1, 2-18:1) in the Golgi membrane. PS decarboxylase (1-16:1, 2-18:1), Golgi membrane, encoded by PSD2.
- H+ + phosphatidyl-L-serine (1-18:0, 2-18:1) → CO2 + phosphatidylethanolamine (1-18:0, 2-18:1) in the Golgi membrane. PS decarboxylase (1-18:0, 2-18:1), Golgi membrane, encoded by PSD2.
- H+ + phosphatidyl-L-serine (1-18:1, 2-18:1) → CO2 + phosphatidylethanolamine (1-18:1, 2-18:1) in the Golgi membrane. PS decarboxylase (1-18:1, 2-18:1), Golgi membrane, encoded by PSD2.
- phosphatidyl-L-serine (1-16:0, 2-16:1) + H+ → CO2 + phosphatidylethanolamine (1-16:0, 2-16:1) in the vacuolar membrane. PS decarboxylase (1-16:0, 2-16:1), vacuolar membrane, encoded by PSD2.
- H+ + phosphatidyl-L-serine (1-16:1, 2-16:1) → CO2 + phosphatidylethanolamine (1-16:1, 2-16:1) in the vacuolar membrane. PS decarboxylase (1-16:1, 2-16:1), vacuolar membrane, encoded by PSD2.
- H+ + phosphatidyl-L-serine (1-18:0, 2-16:1) → CO2 + phosphatidylethanolamine (1-18:0, 2-16:1) in the vacuolar membrane. PS decarboxylase (1-18:0, 2-16:1), vacuolar membrane, encoded by PSD2.
- H+ + phosphatidyl-L-serine (1-18:1, 2-16:1) → CO2 + phosphatidylethanolamine (1-18:1, 2-16:1) in the vacuolar membrane. PS decarboxylase (1-18:1, 2-16:1), vacuolar membrane, encoded by PSD2.
- H+ + phosphatidyl-L-serine (1-16:0, 2-18:1) → CO2 + phosphatidylethanolamine (1-16:0, 2-18:1) in the vacuolar membrane. PS decarboxylase (1-16:0, 2-18:1), vacuolar membrane, encoded by PSD2.
- H+ + phosphatidyl-L-serine (1-16:1, 2-18:1) → CO2 + phosphatidylethanolamine (1-16:1, 2-18:1) in the vacuolar membrane. PS decarboxylase (1-16:1, 2-18:1), vacuolar membrane, encoded by PSD2.
- H+ + phosphatidyl-L-serine (1-18:0, 2-18:1) → CO2 + phosphatidylethanolamine (1-18:0, 2-18:1) in the vacuolar membrane. PS decarboxylase (1-18:0, 2-18:1), vacuolar membrane, encoded by PSD2.
- H+ + phosphatidyl-L-serine (1-18:1, 2-18:1) → CO2 + phosphatidylethanolamine (1-18:1, 2-18:1) in the vacuolar membrane. PS decarboxylase (1-18:1, 2-18:1), vacuolar membrane, encoded by PSD2.
- 1-phosphatidyl-1D-myo-inositol (1-16:0, 2-16:1) + ATP → H+ + ADP + 1-phosphatidyl-1D-myo-inositol 4-phosphate (1-16:0, 2-16:1) in the vacuolar membrane. phosphatidylinositol 4-kinase (1-16:0, 2-16:1), vacuolar membrane, encoded by LSB6.
- ATP + 1-phosphatidyl-1D-myo-inositol (1-16:1, 2-16:1) → H+ + ADP + 1-phosphatidyl-1D-myo-inositol 4-phosphate (1-16:1, 2-16:1) in the vacuolar membrane. phosphatidylinositol 4-kinase (1-16:1, 2-16:1), vacuolar membrane, encoded by LSB6.
- ATP + 1-phosphatidyl-1D-myo-inositol (1-18:0, 2-16:1) → H+ + ADP + 1-phosphatidyl-1D-myo-inositol 4-phosphate (1-18:0, 2-16:1) in the vacuolar membrane. phosphatidylinositol 4-kinase (1-18:0, 2-16:1), vacuolar membrane, encoded by LSB6.
- ATP + 1-phosphatidyl-1D-myo-inositol (1-18:1, 2-16:1) → H+ + ADP + 1-phosphatidyl-1D-myo-inositol 4-phosphate (1-18:1, 2-16:1) in the vacuolar membrane. phosphatidylinositol 4-kinase (1-18:1, 2-16:1), vacuolar membrane, encoded by LSB6.
- ATP + 1-phosphatidyl-1D-myo-inositol (1-16:0, 2-18:1) → H+ + ADP + 1-phosphatidyl-1D-myo-inositol 4-phosphate (1-16:0, 2-18:1) in the vacuolar membrane. phosphatidylinositol 4-kinase (1-16:0, 2-18:1), vacuolar membrane, encoded by LSB6.
- ATP + 1-phosphatidyl-1D-myo-inositol (1-16:1, 2-18:1) → H+ + ADP + 1-phosphatidyl-1D-myo-inositol 4-phosphate (1-16:1, 2-18:1) in the vacuolar membrane. phosphatidylinositol 4-kinase (1-16:1, 2-18:1), vacuolar membrane, encoded by LSB6.
- ATP + 1-phosphatidyl-1D-myo-inositol (1-18:0, 2-18:1) → H+ + ADP + 1-phosphatidyl-1D-myo-inositol 4-phosphate (1-18:0, 2-18:1) in the vacuolar membrane. phosphatidylinositol 4-kinase (1-18:0, 2-18:1), vacuolar membrane, encoded by LSB6.
- ATP + 1-phosphatidyl-1D-myo-inositol (1-18:1, 2-18:1) → H+ + ADP + 1-phosphatidyl-1D-myo-inositol 4-phosphate (1-18:1, 2-18:1) in the vacuolar membrane. phosphatidylinositol 4-kinase (1-18:1, 2-18:1), vacuolar membrane, encoded by LSB6.
- ATP + 1-phosphatidyl-1D-myo-inositol (1-16:0, 2-16:1) → H+ + ADP + 1-phosphatidyl-1D-myo-inositol 4-phosphate (1-16:0, 2-16:1) in the nucleus. phosphatidylinositol 4-kinase (1-16:0, 2-16:1), nucleus, encoded by PIK1.
- ATP + 1-phosphatidyl-1D-myo-inositol 4-phosphate (1-16:0, 2-16:1) → H+ + ADP + 1-phosphatidyl-1D-myo-inositol 4,5-bisphosphate (1-16:0, 2-16:1) in the nucleus. PI 4-P 5-kinase (1-16:0, 2-16:1), nucleus, encoded by MSS4.
- H2O + 1-phosphatidyl-1D-myo-inositol 4,5-bisphosphate (1-16:0, 2-16:1) → H+ + 1D-myo-inositol 1,4,5-trisphosphate + diglyceride (1-16:0, 2-16:1) in the nucleus. PI 4,5-P2 phospholipase C (1-16:0, 2-16:1), nucleus, encoded by PLC1.
- ATP + H+ + 1D-myo-inositol 1,4,5-trisphosphate → ADP + 1D-myo-inositol 1,4,5,6-tetrakisphosphate in the nucleus. inositol-1,4,5-triphosphate 6-kinase, nucleus, encoded by ARG82.
- ATP + H+ + 1D-myo-inositol 1,4,5,6-tetrakisphosphate → ADP + myo-inositol 1,3,4,5,6-pentakisphosphate in the nucleus. inositol-1,4,5,6- tetrakisphosphate 3-kinase, nucleus, encoded by ARG82.
- ATP + H+ + myo-inositol 1,3,4,5,6-pentakisphosphate → ADP + myo-inositol hexakisphosphate in the nucleus. inositol-1,3,4,5,6-pentakisphosphate 2-kinase, encoded by IPK1.
- ATP + H+ + 1D-myo-inositol 1,4,5-trisphosphate → ADP + 1D-myo-inositol 1,3,4,5-tetrakisphosphate in the nucleus. inositol-1,4,5-trisphosphate 3-kinase, nucleus, encoded by ARG82.
- ATP + H+ + 1D-myo-inositol 1,3,4,5-tetrakisphosphate → ADP + myo-inositol 1,3,4,5,6-pentakisphosphate in the nucleus. inositol-1,3,4,5-triphosphate 6-kinase, nucleus, encoded by ARG82.
- ATP + 1-phosphatidyl-1D-myo-inositol (1-16:1, 2-16:1) → H+ + ADP + 1-phosphatidyl-1D-myo-inositol 4-phosphate (1-16:1, 2-16:1) in the nucleus. phosphatidylinositol 4-kinase (1-16:1, 2-16:1), nucleus, encoded by PIK1.
- ATP + 1-phosphatidyl-1D-myo-inositol 4-phosphate (1-16:1, 2-16:1) → H+ + ADP + 1-phosphatidyl-1D-myo-inositol 4,5-bisphosphate (1-16:1, 2-16:1) in the nucleus. PI 4-P 5-kinase (1-16:1, 2-16:1), nucleus, encoded by MSS4.
- H2O + 1-phosphatidyl-1D-myo-inositol 4,5-bisphosphate (1-16:1, 2-16:1) → H+ + 1D-myo-inositol 1,4,5-trisphosphate + diglyceride (1-16:1, 2-16:1) in the nucleus. PI 4,5-P2 phospholipase C (1-16:1, 2-16:1), nucleus, encoded by PLC1.
- ATP + 1-phosphatidyl-1D-myo-inositol (1-18:0, 2-16:1) → H+ + ADP + 1-phosphatidyl-1D-myo-inositol 4-phosphate (1-18:0, 2-16:1) in the nucleus. phosphatidylinositol 4-kinase (1-18:0, 2-16:1), nucleus, encoded by PIK1.
- ATP + 1-phosphatidyl-1D-myo-inositol 4-phosphate (1-18:0, 2-16:1) → H+ + ADP + 1-phosphatidyl-1D-myo-inositol 4,5-bisphosphate (1-18:0, 2-16:1) in the nucleus. PI 4-P 5-kinase (1-18:0, 2-16:1), nucleus, encoded by MSS4.
- H2O + 1-phosphatidyl-1D-myo-inositol 4,5-bisphosphate (1-18:0, 2-16:1) → H+ + 1D-myo-inositol 1,4,5-trisphosphate + diglyceride (1-18:0, 2-16:1) in the nucleus. PI 4,5-P2 phospholipase C (1-18:0, 2-16:1), nucleus, encoded by PLC1.
- ATP + 1-phosphatidyl-1D-myo-inositol (1-18:1, 2-16:1) → H+ + ADP + 1-phosphatidyl-1D-myo-inositol 4-phosphate (1-18:1, 2-16:1) in the nucleus. phosphatidylinositol 4-kinase (1-18:1, 2-16:1), nucleus, encoded by PIK1.
- ATP + 1-phosphatidyl-1D-myo-inositol 4-phosphate (1-18:1, 2-16:1) → H+ + ADP + 1-phosphatidyl-1D-myo-inositol 4,5-bisphosphate (1-18:1, 2-16:1) in the nucleus. PI 4-P 5-kinase (1-18:1, 2-16:1), nucleus, encoded by MSS4.
- H2O + 1-phosphatidyl-1D-myo-inositol 4,5-bisphosphate (1-18:1, 2-16:1) → H+ + 1D-myo-inositol 1,4,5-trisphosphate + diglyceride (1-18:1, 2-16:1) in the nucleus. PI 4,5-P2 phospholipase C (1-18:1, 2-16:1), nucleus, encoded by PLC1.
- ATP + 1-phosphatidyl-1D-myo-inositol (1-16:0, 2-18:1) → H+ + ADP + 1-phosphatidyl-1D-myo-inositol 4-phosphate (1-16:0, 2-18:1) in the nucleus. phosphatidylinositol 4-kinase (1-16:0, 2-18:1), nucleus, encoded by PIK1.
- ATP + 1-phosphatidyl-1D-myo-inositol 4-phosphate (1-16:0, 2-18:1) → H+ + ADP + 1-phosphatidyl-1D-myo-inositol 4,5-bisphosphate (1-16:0, 2-18:1) in the nucleus. PI 4-P 5-kinase (1-16:0, 2-18:1), nucleus, encoded by MSS4.
- H2O + 1-phosphatidyl-1D-myo-inositol 4,5-bisphosphate (1-16:0, 2-18:1) → H+ + 1D-myo-inositol 1,4,5-trisphosphate + diglyceride (1-16:0, 2-18:1) in the nucleus. PI 4,5-P2 phospholipase C (1-16:0, 2-18:1), nucleus, encoded by PLC1.
- ATP + 1-phosphatidyl-1D-myo-inositol (1-16:1, 2-18:1) → H+ + ADP + 1-phosphatidyl-1D-myo-inositol 4-phosphate (1-16:1, 2-18:1) in the nucleus. phosphatidylinositol 4-kinase (1-16:1, 2-18:1), nucleus, encoded by PIK1.
- ATP + 1-phosphatidyl-1D-myo-inositol 4-phosphate (1-16:1, 2-18:1) → H+ + ADP + 1-phosphatidyl-1D-myo-inositol 4,5-bisphosphate (1-16:1, 2-18:1) in the nucleus. PI 4-P 5-kinase (1-16:1, 2-18:1), nucleus, encoded by MSS4.
- H2O + 1-phosphatidyl-1D-myo-inositol 4,5-bisphosphate (1-16:1, 2-18:1) → H+ + 1D-myo-inositol 1,4,5-trisphosphate + diglyceride (1-16:1, 2-18:1) in the nucleus. PI 4,5-P2 phospholipase C (1-16:1, 2-18:1), nucleus, encoded by PLC1.
- ATP + 1-phosphatidyl-1D-myo-inositol (1-18:0, 2-18:1) → H+ + ADP + 1-phosphatidyl-1D-myo-inositol 4-phosphate (1-18:0, 2-18:1) in the nucleus. phosphatidylinositol 4-kinase (1-18:0, 2-18:1), nucleus, encoded by PIK1.
- ATP + 1-phosphatidyl-1D-myo-inositol 4-phosphate (1-18:0, 2-18:1) → H+ + ADP + 1-phosphatidyl-1D-myo-inositol 4,5-bisphosphate (1-18:0, 2-18:1) in the nucleus. PI 4-P 5-kinase (1-18:0, 2-18:1), nucleus, encoded by MSS4.
- H2O + 1-phosphatidyl-1D-myo-inositol 4,5-bisphosphate (1-18:0, 2-18:1) → H+ + 1D-myo-inositol 1,4,5-trisphosphate + diglyceride (1-18:0, 2-18:1) in the nucleus. PI 4,5-P2 phospholipase C (1-18:0, 2-18:1), nucleus, encoded by PLC1.
- ATP + 1-phosphatidyl-1D-myo-inositol (1-18:1, 2-18:1) → H+ + ADP + 1-phosphatidyl-1D-myo-inositol 4-phosphate (1-18:1, 2-18:1) in the nucleus. phosphatidylinositol 4-kinase (1-18:1, 2-18:1), nucleus, encoded by PIK1.
- ATP + 1-phosphatidyl-1D-myo-inositol 4-phosphate (1-18:1, 2-18:1) → H+ + ADP + 1-phosphatidyl-1D-myo-inositol 4,5-bisphosphate (1-18:1, 2-18:1) in the nucleus. PI 4-P 5-kinase (1-18:1, 2-18:1), nucleus, encoded by MSS4.
- H2O + 1-phosphatidyl-1D-myo-inositol 4,5-bisphosphate (1-18:1, 2-18:1) → H+ + 1D-myo-inositol 1,4,5-trisphosphate + diglyceride (1-18:1, 2-18:1) in the nucleus. PI 4,5-P2 phospholipase C (1-18:1, 2-18:1), nucleus, encoded by PLC1.
- 1-phosphatidyl-1D-myo-inositol (1-16:0, 2-16:1) + ATP → H+ + ADP + 1-phosphatidyl-1D-myo-inositol 3-phosphate (1-16:0, 2-16:1) in the vacuolar membrane. phosphatidylinositol 3-kinase (1-16:0, 2-16:1), vacuolar membrane, encoded by VPS15 and VPS34.
- ATP + 1-phosphatidyl-1D-myo-inositol 3-phosphate (1-16:0, 2-16:1) → H+ + ADP + 1-phosphatidyl-1D-myo-inositol 3,5-bisphosphate (1-16:0, 2-16:1) in the vacuolar membrane. PI 3-P 5-kinase (1-16:0, 2-16:1), vacuolar membrane, encoded by FAB1.
- H2O + 1-phosphatidyl-1D-myo-inositol 3,5-bisphosphate (1-16:0, 2-16:1) → phosphate + 1-phosphatidyl-1D-myo-inositol 3-phosphate (1-16:0, 2-16:1) in the vacuolar membrane. PI 3,5-P2 phosphatase (1-16:0, 2-16:1), vacuolar membrane, encoded by VAC14 and FIG4.
- ATP + 1-phosphatidyl-1D-myo-inositol (1-16:1, 2-16:1) → H+ + ADP + 1-phosphatidyl-1D-myo-inositol 3-phosphate (1-16:1, 2-16:1) in the vacuolar membrane. phosphatidylinositol 3-kinase (1-16:1, 2-16:1), vacuolar membrane, encoded by VPS15 and VPS34.
- ATP + 1-phosphatidyl-1D-myo-inositol 3-phosphate (1-16:1, 2-16:1) → H+ + ADP + 1-phosphatidyl-1D-myo-inositol 3,5-bisphosphate (1-16:1, 2-16:1) in the vacuolar membrane. PI 3-P 5-kinase (1-16:1, 2-16:1), vacuolar membrane, encoded by FAB1.
- H2O + 1-phosphatidyl-1D-myo-inositol 3,5-bisphosphate (1-16:1, 2-16:1) → phosphate + 1-phosphatidyl-1D-myo-inositol 3-phosphate (1-16:1, 2-16:1) in the vacuolar membrane. PI 3,5-P2 phosphatase (1-16:1, 2-16:1), vacuolar membrane, encoded by VAC14 and FIG4.
- ATP + 1-phosphatidyl-1D-myo-inositol (1-18:0, 2-16:1) → H+ + ADP + 1-phosphatidyl-1D-myo-inositol 3-phosphate (1-18:0, 2-16:1) in the vacuolar membrane. phosphatidylinositol 3-kinase (1-18:0, 2-16:1), vacuolar membrane, encoded by VPS15 and VPS34.
- ATP + 1-phosphatidyl-1D-myo-inositol 3-phosphate (1-18:0, 2-16:1) → H+ + ADP + 1-phosphatidyl-1D-myo-inositol 3,5-bisphosphate (1-18:0, 2-16:1) in the vacuolar membrane. PI 3-P 5-kinase (1-18:0, 2-16:1), vacuolar membrane, encoded by FAB1.
- H2O + 1-phosphatidyl-1D-myo-inositol 3,5-bisphosphate (1-18:0, 2-16:1) → phosphate + 1-phosphatidyl-1D-myo-inositol 3-phosphate (1-18:0, 2-16:1) in the vacuolar membrane. PI 3,5-P2 phosphatase (1-18:0, 2-16:1), vacuolar membrane, encoded by VAC14 and FIG4.
- ATP + 1-phosphatidyl-1D-myo-inositol (1-18:1, 2-16:1) → H+ + ADP + 1-phosphatidyl-1D-myo-inositol 3-phosphate (1-18:1, 2-16:1) in the vacuolar membrane. phosphatidylinositol 3-kinase (1-18:1, 2-16:1), vacuolar membrane, encoded by VPS15 and VPS34.
- ATP + 1-phosphatidyl-1D-myo-inositol 3-phosphate (1-18:1, 2-16:1) → H+ + ADP + 1-phosphatidyl-1D-myo-inositol 3,5-bisphosphate (1-18:1, 2-16:1) in the vacuolar membrane. PI 3-P 5-kinase (1-18:1, 2-16:1), vacuolar membrane, encoded by FAB1.
- H2O + 1-phosphatidyl-1D-myo-inositol 3,5-bisphosphate (1-18:1, 2-16:1) → phosphate + 1-phosphatidyl-1D-myo-inositol 3-phosphate (1-18:1, 2-16:1) in the vacuolar membrane. PI 3,5-P2 phosphatase (1-18:1, 2-16:1), vacuolar membrane, encoded by VAC14 and FIG4.
- ATP + 1-phosphatidyl-1D-myo-inositol (1-16:0, 2-18:1) → H+ + ADP + 1-phosphatidyl-1D-myo-inositol 3-phosphate (1-16:0, 2-18:1) in the vacuolar membrane. phosphatidylinositol 3-kinase (1-16:0, 2-18:1), vacuolar membrane, encoded by VPS15 and VPS34.
- ATP + 1-phosphatidyl-1D-myo-inositol 3-phosphate (1-16:0, 2-18:1) → H+ + ADP + 1-phosphatidyl-1D-myo-inositol 3,5-bisphosphate (1-16:0, 2-18:1) in the vacuolar membrane. PI 3-P 5-kinase (1-16:0, 2-18:1), vacuolar membrane, encoded by FAB1.
- H2O + 1-phosphatidyl-1D-myo-inositol 3,5-bisphosphate (1-16:0, 2-18:1) → phosphate + 1-phosphatidyl-1D-myo-inositol 3-phosphate (1-16:0, 2-18:1) in the vacuolar membrane. PI 3,5-P2 phosphatase (1-16:0, 2-18:1), vacuolar membrane, encoded by VAC14 and FIG4.
- ATP + 1-phosphatidyl-1D-myo-inositol (1-16:1, 2-18:1) → H+ + ADP + 1-phosphatidyl-1D-myo-inositol 3-phosphate (1-16:1, 2-18:1) in the vacuolar membrane. phosphatidylinositol 3-kinase (1-16:1, 2-18:1), vacuolar membrane, encoded by VPS15 and VPS34.
- ATP + 1-phosphatidyl-1D-myo-inositol 3-phosphate (1-16:1, 2-18:1) → H+ + ADP + 1-phosphatidyl-1D-myo-inositol 3,5-bisphosphate (1-16:1, 2-18:1) in the vacuolar membrane. PI 3-P 5-kinase (1-16:1, 2-18:1), vacuolar membrane, encoded by FAB1.
- H2O + 1-phosphatidyl-1D-myo-inositol 3,5-bisphosphate (1-16:1, 2-18:1) → phosphate + 1-phosphatidyl-1D-myo-inositol 3-phosphate (1-16:1, 2-18:1) in the vacuolar membrane. PI 3,5-P2 phosphatase (1-16:1, 2-18:1), vacuolar membrane, encoded by VAC14 and FIG4.
- ATP + 1-phosphatidyl-1D-myo-inositol (1-18:0, 2-18:1) → H+ + ADP + 1-phosphatidyl-1D-myo-inositol 3-phosphate (1-18:0, 2-18:1) in the vacuolar membrane. phosphatidylinositol 3-kinase (1-18:0, 2-18:1), vacuolar membrane, encoded by VPS15 and VPS34.
- ATP + 1-phosphatidyl-1D-myo-inositol 3-phosphate (1-18:0, 2-18:1) → H+ + ADP + 1-phosphatidyl-1D-myo-inositol 3,5-bisphosphate (1-18:0, 2-18:1) in the vacuolar membrane. PI 3-P 5-kinase (1-18:0, 2-18:1), vacuolar membrane, encoded by FAB1.
- H2O + 1-phosphatidyl-1D-myo-inositol 3,5-bisphosphate (1-18:0, 2-18:1) → phosphate + 1-phosphatidyl-1D-myo-inositol 3-phosphate (1-18:0, 2-18:1) in the vacuolar membrane. PI 3,5-P2 phosphatase (1-18:0, 2-18:1), vacuolar membrane, encoded by VAC14 and FIG4.
- ATP + 1-phosphatidyl-1D-myo-inositol (1-18:1, 2-18:1) → H+ + ADP + 1-phosphatidyl-1D-myo-inositol 3-phosphate (1-18:1, 2-18:1) in the vacuolar membrane. phosphatidylinositol 3-kinase (1-18:1, 2-18:1), vacuolar membrane, encoded by VPS15 and VPS34.
- ATP + 1-phosphatidyl-1D-myo-inositol 3-phosphate (1-18:1, 2-18:1) → H+ + ADP + 1-phosphatidyl-1D-myo-inositol 3,5-bisphosphate (1-18:1, 2-18:1) in the vacuolar membrane. PI 3-P 5-kinase (1-18:1, 2-18:1), vacuolar membrane, encoded by FAB1.
- H2O + 1-phosphatidyl-1D-myo-inositol 3,5-bisphosphate (1-18:1, 2-18:1) → phosphate + 1-phosphatidyl-1D-myo-inositol 3-phosphate (1-18:1, 2-18:1) in the vacuolar membrane. PI 3,5-P2 phosphatase (1-18:1, 2-18:1), vacuolar membrane, encoded by VAC14 and FIG4.
- phosphatidylcholine (1-16:0, 2-16:1) + H2O → H+ + 1-acylglycerophosphocholine (16:0) + palmitoleate in the cell envelope. PC phospholipase B (1-16:0, 2-16:1), cell envelope, encoded by PLB1.
- H2O + 1-acylglycerophosphocholine (16:0) → H+ + sn-glycero-3-phosphocholine + palmitate in the cell envelope. LPC phospholipase B (16:0), cell envelope, encoded by PLB1.
- H2O + phosphatidylcholine (1-16:1, 2-16:1) → H+ + palmitoleate + 1-acylglycerophosphocholine (16:1) in the cell envelope. PC phospholipase B (1-16:1, 2-16:1), cell envelope, encoded by PLB1.
- H2O + 1-acylglycerophosphocholine (16:1) → H+ + palmitoleate + sn-glycero-3-phosphocholine in the cell envelope. LPC phospholipase B (16:1), cell envelope, encoded by PLB1.
- H2O + phosphatidylcholine (1-18:0, 2-16:1) → H+ + palmitoleate + 1-acylglycerophosphocholine (18:0) in the cell envelope. PC phospholipase B (1-18:0, 2-16:1), cell envelope, encoded by PLB1.
- H2O + 1-acylglycerophosphocholine (18:0) → H+ + sn-glycero-3-phosphocholine + stearate in the cell envelope. LPC phospholipase B (18:0), cell envelope, encoded by PLB1.
- H2O + phosphatidylcholine (1-18:1, 2-16:1) → H+ + palmitoleate + 1-acylglycerophosphocholine (18:1) in the cell envelope. PC phospholipase B (1-18:1, 2-16:1), cell envelope, encoded by PLB1.
- H2O + 1-acylglycerophosphocholine (18:1) → H+ + oleate + sn-glycero-3-phosphocholine in the cell envelope. LPC phospholipase B (18:1), cell envelope, encoded by PLB1.
- H2O + phosphatidylcholine (1-16:0, 2-18:1) → H+ + 1-acylglycerophosphocholine (16:0) + oleate in the cell envelope. PC phospholipase B (1-16:0, 2-18:1), cell envelope, encoded by PLB1.
- H2O + phosphatidylcholine (1-16:1, 2-18:1) → H+ + 1-acylglycerophosphocholine (16:1) + oleate in the cell envelope. PC phospholipase B (1-16:1, 2-18:1), cell envelope, encoded by PLB1.
- H2O + phosphatidylcholine (1-18:0, 2-18:1) → H+ + 1-acylglycerophosphocholine (18:0) + oleate in the cell envelope. PC phospholipase B (1-18:0, 2-18:1), cell envelope, encoded by PLB1.
- H2O + phosphatidylcholine (1-18:1, 2-18:1) → H+ + 1-acylglycerophosphocholine (18:1) + oleate in the cell envelope. PC phospholipase B (1-18:1, 2-18:1), cell envelope, encoded by PLB1.
- H2O + phosphatidylethanolamine (1-16:0, 2-16:1) → H+ + palmitoleate + 1-acylglycerophosphoethanolamine (16:0) in the cell envelope. PE phospholipase B (1-16:0, 2-16:1), cell envelope, encoded by PLB2.
- H2O + 1-acylglycerophosphoethanolamine (16:0) → H+ + palmitate + sn-glycero-3-phosphoethanolamine in the cell envelope. LPE phospholipase B (16:0), cell envelope, encoded by PLB2.
- H2O + 1-acylglycerophosphoethanolamine (16:0) → H+ + palmitate + sn-glycero-3-phosphoethanolamine in the cell envelope. LPE phospholipase B (16:0), cell envelope, encoded by PLB1.
- H2O + phosphatidylethanolamine (1-16:0, 2-16:1) → H+ + palmitoleate + 1-acylglycerophosphoethanolamine (16:0) in the cell envelope. PE phospholipase B (1-16:0, 2-16:1), cell envelope, encoded by PLB1.
- H2O + phosphatidylethanolamine (1-16:1, 2-16:1) → H+ + palmitoleate + 1-acylglycerophosphoethanolamine (16:1) in the cell envelope. PE phospholipase B (1-16:1, 2-16:1), cell envelope, encoded by PLB2.
- H2O + 1-acylglycerophosphoethanolamine (16:1) → H+ + palmitoleate + sn-glycero-3-phosphoethanolamine in the cell envelope. LPE phospholipase B (16:1), cell envelope, encoded by PLB2.
- H2O + 1-acylglycerophosphoethanolamine (16:1) → H+ + palmitoleate + sn-glycero-3-phosphoethanolamine in the cell envelope. LPE phospholipase B (16:1), cell envelope, encoded by PLB1.
- H2O + phosphatidylethanolamine (1-16:1, 2-16:1) → H+ + palmitoleate + 1-acylglycerophosphoethanolamine (16:1) in the cell envelope. PE phospholipase B (1-16:1, 2-16:1), cell envelope, encoded by PLB1.
- H2O + phosphatidylethanolamine (1-18:0, 2-16:1) → H+ + palmitoleate + 1-acylglycerophosphoethanolamine (18:0) in the cell envelope. PE phospholipase B (1-18:0, 2-16:1), cell envelope, encoded by PLB2.
- H2O + 1-acylglycerophosphoethanolamine (18:0) → H+ + stearate + sn-glycero-3-phosphoethanolamine in the cell envelope. LPE phospholipase B (18:0), cell envelope, encoded by PLB2.
- H2O + 1-acylglycerophosphoethanolamine (18:0) → H+ + stearate + sn-glycero-3-phosphoethanolamine in the cell envelope. LPE phospholipase B (18:0), cell envelope, encoded by PLB1.
- H2O + phosphatidylethanolamine (1-18:0, 2-16:1) → H+ + palmitoleate + 1-acylglycerophosphoethanolamine (18:0) in the cell envelope. PE phospholipase B (1-18:0, 2-16:1), cell envelope, encoded by PLB1.
- H2O + phosphatidylethanolamine (1-18:1, 2-16:1) → H+ + palmitoleate + 1-acylglycerophosphoethanolamine (18:1) in the cell envelope. PE phospholipase B (1-18:1, 2-16:1), cell envelope, encoded by PLB2.
- H2O + 1-acylglycerophosphoethanolamine (18:1) → H+ + oleate + sn-glycero-3-phosphoethanolamine in the cell envelope. LPE phospholipase B (18:1), cell envelope, encoded by PLB2.
- H2O + 1-acylglycerophosphoethanolamine (18:1) → H+ + oleate + sn-glycero-3-phosphoethanolamine in the cell envelope. LPE phospholipase B (18:1), cell envelope, encoded by PLB1.
- H2O + phosphatidylethanolamine (1-18:1, 2-16:1) → H+ + palmitoleate + 1-acylglycerophosphoethanolamine (18:1) in the cell envelope. PE phospholipase B (1-18:1, 2-16:1), cell envelope, encoded by PLB1.
- H2O + phosphatidylethanolamine (1-16:0, 2-18:1) → H+ + oleate + 1-acylglycerophosphoethanolamine (16:0) in the cell envelope. PE phospholipase B (1-16:0, 2-18:1), cell envelope, encoded by PLB2.
- H2O + phosphatidylethanolamine (1-16:0, 2-18:1) → H+ + oleate + 1-acylglycerophosphoethanolamine (16:0) in the cell envelope. PE phospholipase B (1-16:0, 2-18:1), cell envelope, encoded by PLB1.
- H2O + phosphatidylethanolamine (1-16:1, 2-18:1) → H+ + oleate + 1-acylglycerophosphoethanolamine (16:1) in the cell envelope. PE phospholipase B (1-16:1, 2-18:1), cell envelope, encoded by PLB2.
- H2O + phosphatidylethanolamine (1-16:1, 2-18:1) → H+ + oleate + 1-acylglycerophosphoethanolamine (16:1) in the cell envelope. PE phospholipase B (1-16:1, 2-18:1), cell envelope, encoded by PLB1.
- H2O + phosphatidylethanolamine (1-18:0, 2-18:1) → H+ + oleate + 1-acylglycerophosphoethanolamine (18:0) in the cell envelope. PE phospholipase B (1-18:0, 2-18:1), cell envelope, encoded by PLB2.
- H2O + phosphatidylethanolamine (1-18:0, 2-18:1) → H+ + oleate + 1-acylglycerophosphoethanolamine (18:0) in the cell envelope. PE phospholipase B (1-18:0, 2-18:1), cell envelope, encoded by PLB1.
- H2O + phosphatidylethanolamine (1-18:1, 2-18:1) → H+ + oleate + 1-acylglycerophosphoethanolamine (18:1) in the cell envelope. PE phospholipase B (1-18:1, 2-18:1), cell envelope, encoded by PLB2.
- H2O + phosphatidylethanolamine (1-18:1, 2-18:1) → H+ + oleate + 1-acylglycerophosphoethanolamine (18:1) in the cell envelope. PE phospholipase B (1-18:1, 2-18:1), cell envelope, encoded by PLB1.
- H2O + phosphatidyl-L-serine (1-16:0, 2-16:1) → H+ + palmitoleate + 1-acylglycerophosphoserine (16:0) in the cell envelope. PS phospholipase B (1-16:0, 2-16:1), cell envelope, encoded by PLB2.
- H2O + 1-acylglycerophosphoserine (16:0) → H+ + palmitate + sn-glycero-3-phosphoserine in the cell envelope. LPS phospholipase B (16:0), cell envelope, encoded by PLB2.
- H2O + 1-acylglycerophosphoserine (16:0) → H+ + palmitate + sn-glycero-3-phosphoserine in the cell envelope. LPS phospholipase B (16:0), cell envelope, encoded by PLB3.
- H2O + phosphatidyl-L-serine (1-16:0, 2-16:1) → H+ + palmitoleate + 1-acylglycerophosphoserine (16:0) in the cell envelope. PS phospholipase B (1-16:0, 2-16:1), cell envelope, encoded by PLB3.
- H2O + phosphatidyl-L-serine (1-16:1, 2-16:1) → H+ + palmitoleate + 1-acylglycerophosphoserine (16:1) in the cell envelope. PS phospholipase B (1-16:1, 2-16:1), cell envelope, encoded by PLB2.
- H2O + 1-acylglycerophosphoserine (16:1) → H+ + palmitoleate + sn-glycero-3-phosphoserine in the cell envelope. LPS phospholipase B (16:1), cell envelope, encoded by PLB2.
- H2O + 1-acylglycerophosphoserine (16:1) → H+ + palmitoleate + sn-glycero-3-phosphoserine in the cell envelope. LPS phospholipase B (16:1), cell envelope, encoded by PLB3.
- H2O + phosphatidyl-L-serine (1-16:1, 2-16:1) → H+ + palmitoleate + 1-acylglycerophosphoserine (16:1) in the cell envelope. PS phospholipase B (1-16:1, 2-16:1), cell envelope, encoded by PLB3.
- H2O + phosphatidyl-L-serine (1-18:0, 2-16:1) → H+ + palmitoleate + 1-acylglycerophosphoserine (18:0) in the cell envelope. PS phospholipase B (1-18:0, 2-16:1), cell envelope, encoded by PLB2.
- H2O + 1-acylglycerophosphoserine (18:0) → H+ + stearate + sn-glycero-3-phosphoserine in the cell envelope. LPS phospholipase B (18:0), cell envelope, encoded by PLB2.
- H2O + 1-acylglycerophosphoserine (18:0) → H+ + stearate + sn-glycero-3-phosphoserine in the cell envelope. LPS phospholipase B (18:0), cell envelope, encoded by PLB3.
- H2O + phosphatidyl-L-serine (1-18:0, 2-16:1) → H+ + palmitoleate + 1-acylglycerophosphoserine (18:0) in the cell envelope. PS phospholipase B (1-18:0, 2-16:1), cell envelope, encoded by PLB3.
- H2O + phosphatidyl-L-serine (1-18:1, 2-16:1) → H+ + palmitoleate + 1-acylglycerophosphoserine (18:1) in the cell envelope. PS phospholipase B (1-18:1, 2-16:1), cell envelope, encoded by PLB2.
- H2O + 1-acylglycerophosphoserine (18:1) → H+ + oleate + sn-glycero-3-phosphoserine in the cell envelope. LPS phospholipase B (18:1), cell envelope, encoded by PLB2.
- H2O + 1-acylglycerophosphoserine (18:1) → H+ + oleate + sn-glycero-3-phosphoserine in the cell envelope. LPS phospholipase B (18:1), cell envelope, encoded by PLB3.
- H2O + phosphatidyl-L-serine (1-18:1, 2-16:1) → H+ + palmitoleate + 1-acylglycerophosphoserine (18:1) in the cell envelope. PS phospholipase B (1-18:1, 2-16:1), cell envelope, encoded by PLB3.
- H2O + phosphatidyl-L-serine (1-16:0, 2-18:1) → H+ + oleate + 1-acylglycerophosphoserine (16:0) in the cell envelope. PS phospholipase B (1-16:0, 2-18:1), cell envelope, encoded by PLB2.
- H2O + phosphatidyl-L-serine (1-16:0, 2-18:1) → H+ + oleate + 1-acylglycerophosphoserine (16:0) in the cell envelope. PS phospholipase B (1-16:0, 2-18:1), cell envelope, encoded by PLB3.
- H2O + phosphatidyl-L-serine (1-16:1, 2-18:1) → H+ + oleate + 1-acylglycerophosphoserine (16:1) in the cell envelope. PS phospholipase B (1-16:1, 2-18:1), cell envelope, encoded by PLB2.
- H2O + phosphatidyl-L-serine (1-16:1, 2-18:1) → H+ + oleate + 1-acylglycerophosphoserine (16:1) in the cell envelope. PS phospholipase B (1-16:1, 2-18:1), cell envelope, encoded by PLB3.
- H2O + phosphatidyl-L-serine (1-18:0, 2-18:1) → H+ + oleate + 1-acylglycerophosphoserine (18:0) in the cell envelope. PS phospholipase B (1-18:0, 2-18:1), cell envelope, encoded by PLB2.
- H2O + phosphatidyl-L-serine (1-18:0, 2-18:1) → H+ + oleate + 1-acylglycerophosphoserine (18:0) in the cell envelope. PS phospholipase B (1-18:0, 2-18:1), cell envelope, encoded by PLB3.
- H2O + phosphatidyl-L-serine (1-18:1, 2-18:1) → H+ + oleate + 1-acylglycerophosphoserine (18:1) in the cell envelope. PS phospholipase B (1-18:1, 2-18:1), cell envelope, encoded by PLB2.
- H2O + phosphatidyl-L-serine (1-18:1, 2-18:1) → H+ + oleate + 1-acylglycerophosphoserine (18:1) in the cell envelope. PS phospholipase B (1-18:1, 2-18:1), cell envelope, encoded by PLB3.
- H2O + 1-phosphatidyl-1D-myo-inositol 4,5-bisphosphate (1-16:0, 2-16:1) → H+ + diglyceride (1-16:0, 2-16:1) + 1D-myo-inositol 1,4,5-trisphosphate in the cytoplasm. PI 4,5-P2 phospholipase C (1-16:0, 2-16:1), cytoplasm, encoded by PLC1.
- H2O + 1-phosphatidyl-1D-myo-inositol 4,5-bisphosphate (1-16:1, 2-16:1) → H+ + 1D-myo-inositol 1,4,5-trisphosphate + diglyceride (1-16:1, 2-16:1) in the cytoplasm. PI 4,5-P2 phospholipase C (1-16:1, 2-16:1), cytoplasm, encoded by PLC1.
- H2O + 1-phosphatidyl-1D-myo-inositol 4,5-bisphosphate (1-18:0, 2-16:1) → H+ + 1D-myo-inositol 1,4,5-trisphosphate + diglyceride (1-18:0, 2-16:1) in the cytoplasm. PI 4,5-P2 phospholipase C (1-18:0, 2-16:1), cytoplasm, encoded by PLC1.
- H2O + 1-phosphatidyl-1D-myo-inositol 4,5-bisphosphate (1-18:1, 2-16:1) → H+ + 1D-myo-inositol 1,4,5-trisphosphate + diglyceride (1-18:1, 2-16:1) in the cytoplasm. PI 4,5-P2 phospholipase C (1-18:1, 2-16:1), cytoplasm, encoded by PLC1.
- H2O + 1-phosphatidyl-1D-myo-inositol 4,5-bisphosphate (1-16:0, 2-18:1) → H+ + 1D-myo-inositol 1,4,5-trisphosphate + diglyceride (1-16:0, 2-18:1) in the cytoplasm. PI 4,5-P2 phospholipase C (1-16:0, 2-18:1), cytoplasm, encoded by PLC1.
- H2O + 1-phosphatidyl-1D-myo-inositol 4,5-bisphosphate (1-16:1, 2-18:1) → H+ + 1D-myo-inositol 1,4,5-trisphosphate + diglyceride (1-16:1, 2-18:1) in the cytoplasm. PI 4,5-P2 phospholipase C (1-16:1, 2-18:1), cytoplasm, encoded by PLC1.
- H2O + 1-phosphatidyl-1D-myo-inositol 4,5-bisphosphate (1-18:0, 2-18:1) → H+ + 1D-myo-inositol 1,4,5-trisphosphate + diglyceride (1-18:0, 2-18:1) in the cytoplasm. PI 4,5-P2 phospholipase C (1-18:0, 2-18:1), cytoplasm, encoded by PLC1.
- H2O + 1-phosphatidyl-1D-myo-inositol 4,5-bisphosphate (1-18:1, 2-18:1) → H+ + 1D-myo-inositol 1,4,5-trisphosphate + diglyceride (1-18:1, 2-18:1) in the cytoplasm. PI 4,5-P2 phospholipase C (1-18:1, 2-18:1), cytoplasm, encoded by PLC1.
- phosphatidylcholine (1-16:0, 2-16:1) + H2O → choline + H+ + phosphatidate (1-16:0, 2-16:1) in the cell envelope. PC phospholipase D (1-16:0, 2-16:1), cell envelope, encoded by SPO14.
- H2O + phosphatidylcholine (1-16:1, 2-16:1) → choline + H+ + phosphatidate (1-16:1, 2-16:1) in the cell envelope. PC phospholipase D (1-16:1, 2-16:1), cell envelope, encoded by SPO14.
- H2O + phosphatidylcholine (1-18:0, 2-16:1) → choline + H+ + phosphatidate (1-18:0, 2-16:1) in the cell envelope. PC phospholipase D (1-18:0, 2-16:1), cell envelope, encoded by SPO14.
- H2O + phosphatidylcholine (1-18:1, 2-16:1) → choline + H+ + phosphatidate (1-18:1, 2-16:1) in the cell envelope. PC phospholipase D (1-18:1, 2-16:1), cell envelope, encoded by SPO14.
- H2O + phosphatidylcholine (1-16:0, 2-18:1) → choline + H+ + phosphatidate (1-16:0, 2-18:1) in the cell envelope. PC phospholipase D (1-16:0, 2-18:1), cell envelope, encoded by SPO14.
- H2O + phosphatidylcholine (1-16:1, 2-18:1) → choline + H+ + phosphatidate (1-16:1, 2-18:1) in the cell envelope. PC phospholipase D (1-16:1, 2-18:1), cell envelope, encoded by SPO14.
- H2O + phosphatidylcholine (1-18:0, 2-18:1) → choline + H+ + phosphatidate (1-18:0, 2-18:1) in the cell envelope. PC phospholipase D (1-18:0, 2-18:1), cell envelope, encoded by SPO14.
- H2O + phosphatidylcholine (1-18:1, 2-18:1) → choline + H+ + phosphatidate (1-18:1, 2-18:1) in the cell envelope. PC phospholipase D (1-18:1, 2-18:1), cell envelope, encoded by SPO14.
- H2O + 1-phosphatidyl-1D-myo-inositol 3-phosphate (1-16:0, 2-16:1) → phosphate + 1-phosphatidyl-1D-myo-inositol (1-16:0, 2-16:1) in the endoplasmic reticulum membrane. PI 3-P phosphatase (1-16:0, 2-16:1), ER membrane, encoded by SAC1.
- H2O + 1-phosphatidyl-1D-myo-inositol 3-phosphate (1-16:1, 2-16:1) → phosphate + 1-phosphatidyl-1D-myo-inositol (1-16:1, 2-16:1) in the endoplasmic reticulum membrane. PI 3-P phosphatase (1-16:1, 2-16:1), ER membrane, encoded by SAC1.
- H2O + 1-phosphatidyl-1D-myo-inositol 3-phosphate (1-18:0, 2-16:1) → phosphate + 1-phosphatidyl-1D-myo-inositol (1-18:0, 2-16:1) in the endoplasmic reticulum membrane. PI 3-P phosphatase (1-18:0, 2-16:1), ER membrane, encoded by SAC1.
- CoA + 1-phosphatidyl-1D-myo-inositol (1-18:0, 2-16:1) → stearoyl-CoA + sn-2-acyl-1-lysophosphatidylinositol (16:1) in the endoplasmic reticulum membrane. lysoPI acyltransferase (1-18:0, 2-16:1), ER membrane, encoded by CST26.
- malonyl-CoA + H+ + stearoyl-CoA → CoA + CO2 + 3-oxoicosanoyl-CoA in the endoplasmic reticulum membrane. elongase II or III (3-oxoicosanoyl-CoA), encoded by ELO2.
- H+ + 3-oxoicosanoyl-CoA + NADPH → NADP(+) + 3-hydroxyicosanoyl-CoA in the endoplasmic reticulum membrane. B-ketoacyl-CoA reductase (3-hydroxyicosanoyl-CoA), encoded by IFA38.
- 3-hydroxyicosanoyl-CoA → H2O + trans-icos-2-enoyl-CoA in the endoplasmic reticulum membrane. B-hydroxyacyl-CoA dehydratase (trans-icos-2-enoyl-CoA), encoded by PHS1.
- H2O + trans-icos-2-enoyl-CoA → 3-hydroxyicosanoyl-CoA in the endoplasmic reticulum membrane. B-hydroxyacyl-CoA dehydratase (trans-icos-2-enoyl-CoA), encoded by PHS1.
- H+ + NADPH + trans-icos-2-enoyl-CoA → icosanoyl-CoA + NADP(+) in the endoplasmic reticulum membrane. trans-2-enoyl-CoA reductase (n-C20:0CoA), encoded by TSC13.
- malonyl-CoA + H+ + icosanoyl-CoA → CoA + CO2 + 3-oxodocosanoyl-CoA in the endoplasmic reticulum membrane. elongase II or III (3-oxodocosanoyl-CoA), encoded by ELO2.
- H+ + 3-oxodocosanoyl-CoA + NADPH → NADP(+) + 3-hydroxydocosanoyl-CoA in the endoplasmic reticulum membrane. B-ketoacyl-CoA reductase (3-hydroxydocosanoyl-CoA), encoded by IFA38.
- 3-hydroxydocosanoyl-CoA → H2O + trans-docos-2-enoyl-CoA in the endoplasmic reticulum membrane. B-hydroxyacyl-CoA dehydratase (trans-docos-2-enoyl-CoA), encoded by PHS1.
- H2O + trans-docos-2-enoyl-CoA → 3-hydroxydocosanoyl-CoA in the endoplasmic reticulum membrane. B-hydroxyacyl-CoA dehydratase (trans-docos-2-enoyl-CoA), encoded by PHS1.
- H+ + NADPH + trans-docos-2-enoyl-CoA → docosanoyl-CoA + NADP(+) in the endoplasmic reticulum membrane. trans-2-enoyl-CoA reductase (n-C22:0CoA), encoded by TSC13.
- malonyl-CoA + H+ + docosanoyl-CoA → CoA + CO2 + 3-oxotetracosanoyl-CoA in the endoplasmic reticulum membrane. elongase II or III (3-oxotetracosanoyl-CoA), encoded by ELO2.
- H+ + 3-oxotetracosanoyl-CoA + NADPH → NADP(+) + 3-hydroxytetracosanoyl-CoA in the endoplasmic reticulum membrane. B-ketoacyl-CoA reductase (3-hydroxytetracosanoyl-CoA), encoded by IFA38.
- 3-hydroxytetracosanoyl-CoA → H2O + trans-tetracos-2-enoyl-CoA in the endoplasmic reticulum membrane. B-hydroxyacyl-CoA dehydratase (trans-tetracos-2-enoyl-CoA), encoded by PHS1.
- H2O + trans-tetracos-2-enoyl-CoA → 3-hydroxytetracosanoyl-CoA in the endoplasmic reticulum membrane. B-hydroxyacyl-CoA dehydratase (trans-tetracos-2-enoyl-CoA), encoded by PHS1.
- H+ + NADPH + trans-tetracos-2-enoyl-CoA → tetracosanoyl-CoA + NADP(+) in the endoplasmic reticulum membrane. trans-2-enoyl-CoA reductase (n-C24:0CoA), encoded by TSC13.
- malonyl-CoA + H+ + tetracosanoyl-CoA → CoA + CO2 + 3-oxohexacosanoyl-CoA in the endoplasmic reticulum membrane. elongase III (3-oxohexacosanoyl-CoA), encoded by ELO3.
- H+ + 3-oxohexacosanoyl-CoA + NADPH → NADP(+) + (S)-3-hydroxyhexacosanoyl-CoA in the endoplasmic reticulum membrane. B-ketoacyl-CoA reductase ((S)-3-hydroxyhexacosanoyl-CoA), encoded by IFA38.
- (S)-3-hydroxyhexacosanoyl-CoA → H2O + trans-hexacos-2-enoyl-CoA in the endoplasmic reticulum membrane. B-hydroxyacyl-CoA dehydratase (trans-hexacos-2-enoyl-CoA), encoded by PHS1.
- H2O + trans-hexacos-2-enoyl-CoA → (S)-3-hydroxyhexacosanoyl-CoA in the endoplasmic reticulum membrane. B-hydroxyacyl-CoA dehydratase (trans-hexacos-2-enoyl-CoA), encoded by PHS1.
- H+ + NADPH + trans-hexacos-2-enoyl-CoA → NADP(+) + hexacosanoyl-CoA in the endoplasmic reticulum membrane. trans-2-enoyl-CoA reductase (n-C26:0CoA), encoded by TSC13.
- hexacosanoyl-CoA + AMP + diphosphate → CoA + ATP + cerotic acid in the endoplasmic reticulum membrane. fatty-acid--CoA ligase (cerotic acid), ER membrane, encoded by FAT1.
- CoA + ATP + cerotic acid → hexacosanoyl-CoA + AMP + diphosphate in the endoplasmic reticulum membrane. fatty-acid--CoA ligase (cerotic acid), ER membrane, encoded by FAT1.
- tetracosanoyl-CoA + AMP + diphosphate → CoA + ATP + lignoceric acid in the endoplasmic reticulum membrane. fatty-acid--CoA ligase (lignoceric acid), ER membrane, encoded by FAT1.
- CoA + ATP + lignoceric acid → tetracosanoyl-CoA + AMP + diphosphate in the endoplasmic reticulum membrane. fatty-acid--CoA ligase (lignoceric acid), ER membrane, encoded by FAT1.
- malonyl-CoA + H+ + docosanoyl-CoA → CoA + CO2 + 3-oxotetracosanoyl-CoA in the endoplasmic reticulum membrane. elongase II or III (3-oxotetracosanoyl-CoA), encoded by ELO3.
- docosanoyl-CoA + AMP + diphosphate → CoA + ATP + behenate in the endoplasmic reticulum membrane. fatty-acid--CoA ligase (behenate), ER membrane, encoded by FAT1.
- CoA + ATP + behenate → docosanoyl-CoA + AMP + diphosphate in the endoplasmic reticulum membrane. fatty-acid--CoA ligase (behenate), ER membrane, encoded by FAT1.